Biopterin metabolism in Homo sapiens
Subsystem of blankName (saracardoso/Metabolic_Models), a genome-scale metabolic model of Homo sapiens. It holds 27 reactions and 12 genes.

- GTP + H2O => 6-[(1S,2R)-1,2-dihydroxy-3-triphosphooxypropyl]-7,8-dihydropterin + formate + H+ in the cytosol. MAR04160 (EC 3.5.4.16), encoded by GCH1. PMID 10727395.
- 6-[(1S,2R)-1,2-dihydroxy-3-triphosphooxypropyl]-7,8-dihydropterin => 6-pyruvoyltetrahydropterin + triphosphate in the cytosol. MAR04163 (EC 4.2.3.12), encoded by PTS. PMID 7493990.
- 6-pyruvoyltetrahydropterin + 2 H+ + 2 NADPH <=> 2 NADP+ + tetrahydrobiopterin in the cytosol. MAR04165 (EC 1.1.1.153), encoded by SPR.
- dihydrobiopterin + H+ + NADPH <=> NADP+ + tetrahydrobiopterin in the cytosol. MAR04523 (EC 1.5.1.34), encoded by QDPR. PMID 7317032.
- O2 + tetrahydrobiopterin + tryptophan => 5-hydroxy-L-tryptophan + dihydrobiopterin + H2O in the cytosol. L-Tryptophan, Tetrahydrobiopterin:Oxygen Oxidoreductase (5-Hydroxylating) (EC 1.14.16.4), encoded by TPH1 or TPH2.
- 5-methyl-THF + dihydrobiopterin => 5,10-methylene-THF + H+ + tetrahydrobiopterin in the cytosol. MAR08740, no gene assigned. Closed in the default model.
- 6-pyruvoyltetrahydropterin + H+ + NADPH => 6-lactoyl-5,6,7,8-tetrahydropterin + NADP+ in the cytosol. MAR04166 (EC 1.1.1.153, 1.1.1.220), encoded by SPR. PMID 1883349, 2511841. Closed in the default model.
- 6-lactoyl-5,6,7,8-tetrahydropterin + H+ + NADPH => NADP+ + tetrahydrobiopterin in the cytosol. MAR04167 (EC 1.1.1.153), encoded by SPR. PMID 1883349. Closed in the default model.
- 6-[(1S,2R)-1,2-dihydroxy-3-triphosphooxypropyl]-7,8-dihydropterin + 3 H2O => dihydroneopterin + 2 H+ + 3 Pi in the cytosol. MAR04816 (EC 3.1.3.1), encoded by ALPL or ALPP or ALPG or ALPI. PMID 1730777. Closed in the default model.
- 2,5-diaminopyrimidine nucleoside triphosphate + formate + H+ => formamidopyrimidine nucleoside triphosphate + H2O in the cytosol. MAR04833 (EC 3.5.4.16), encoded by GCH1. PMID 10727395. Closed in the default model.
- GTP + H2O => 6-[(1S,2R)-1,2-dihydroxy-3-triphosphooxypropyl]-7,8-dihydropterin + formate + H+ in the nucleus. MAR04162 (EC 3.5.4.16), encoded by GCH1. PMID 10727395. Closed in the default model.
- 6-[(1S,2R)-1,2-dihydroxy-3-triphosphooxypropyl]-7,8-dihydropterin => 6-pyruvoyltetrahydropterin + triphosphate in the nucleus. MAR08738 (EC 4.2.3.12), encoded by PTS. Closed in the default model.
- 6-pyruvoyltetrahydropterin + 2 H+ + 2 NADPH => 2 NADP+ + tetrahydrobiopterin in the nucleus. MAR08739 (EC 1.1.1.153), encoded by SPR. Closed in the default model.
- 2,5-diaminopyrimidine nucleoside triphosphate + formate + H+ => formamidopyrimidine nucleoside triphosphate + H2O in the nucleus. MAR04834 (EC 3.5.4.16), encoded by GCH1. PMID 10727395. Closed in the default model.
- GTP + H2O => formamidopyrimidine nucleoside triphosphate in the cytosol. MAR04169 (EC 3.5.4.16), encoded by GCH1. PMID 10727395. Closed in the default model.
- GTP + H2O => formamidopyrimidine nucleoside triphosphate in the nucleus. MAR04170 (EC 3.5.4.16), encoded by GCH1. PMID 10727395. Closed in the default model.
- 4alpha-hydroxytetrahydrobiopterin => H2O + O2-4a-cyclic-tetrahydrobiopterin in the cytosol. MAR04539 (EC 4.2.1.96), encoded by PCBD2 or PCBD1. PMID 10727395, 8921004, 10727395, 10727395, 10727395. Closed in the default model.
- O2-4a-cyclic-tetrahydrobiopterin => quinonoid dihydrobiopterin in the cytosol. MAR04541 (EC 4.2.1.96), encoded by PCBD2 or PCBD1. Closed in the default model.
- 4alpha-hydroxytetrahydrobiopterin <=> H2O + quinonoid dihydrobiopterin in the cytosol. MAR04543 (EC 4.2.1.96), encoded by PCBD2 or PCBD1. PMID 1988938, 1355046, 10727395.
- 4alpha-hydroxytetrahydrobiopterin => H2O + O2-4a-cyclic-tetrahydrobiopterin in the nucleus. MAR04540 (EC 4.2.1.96), encoded by PCBD2 or PCBD1. PMID 10727395, 8921004, 10727395, 10727395, 10727395. Closed in the default model.
- O2-4a-cyclic-tetrahydrobiopterin => quinonoid dihydrobiopterin in the nucleus. MAR04542 (EC 4.2.1.96), encoded by PCBD2 or PCBD1. PMID 8921004. Closed in the default model.
- 4alpha-hydroxytetrahydrobiopterin => H2O + quinonoid dihydrobiopterin in the nucleus. MAR04544 (EC 4.2.1.96), encoded by PCBD2 or PCBD1. PMID 1988938, 1355046, 10727395. Closed in the default model.
- 2,5-diamino-6-(5-triphosphoryl-3,4-trihydroxy-2-oxopentyl)-amino-4-oxopyrimidine => 6-[(1S,2R)-1,2-dihydroxy-3-triphosphooxypropyl]-7,8-dihydropterin + H2O in the cytosol. MAR04817 (EC 3.5.4.16), encoded by GCH1. PMID 10727395. Closed in the default model.
- 2,5-diamino-6-(5-triphosphoryl-3,4-trihydroxy-2-oxopentyl)-amino-4-oxopyrimidine => 6-[(1S,2R)-1,2-dihydroxy-3-triphosphooxypropyl]-7,8-dihydropterin + H2O in the nucleus. MAR04818 (EC 3.5.4.16), encoded by GCH1. PMID 10727395. Closed in the default model.
- 2,5-diamino-6-(5-triphosphoryl-3,4-trihydroxy-2-oxopentyl)-amino-4-oxopyrimidine => 2,5-diaminopyrimidine nucleoside triphosphate in the cytosol. MAR04835 (EC 3.5.4.16), encoded by GCH1. PMID 10727395. Closed in the default model.
- 2,5-diamino-6-(5-triphosphoryl-3,4-trihydroxy-2-oxopentyl)-amino-4-oxopyrimidine => 2,5-diaminopyrimidine nucleoside triphosphate in the nucleus. MAR04836 (EC 3.5.4.16), encoded by GCH1. PMID 10727395. Closed in the default model.
- 4alpha-hydroxytetrahydrobiopterin => dihydrobiopterin + H2O in the cytosol. MAR08538 (EC 4.2.1.96), encoded by PCBD2 or PCBD1. Closed in the default model.

Genes: GCH1, PTS, SPR, QDPR, PCBD2, PCBD1, ALPL, ALPP, ALPG, ALPI, TPH1, TPH2